iSB619 (mtefagh/sparseQFCA.jl): Reactions with no subsystem (part 1 of 2)
Organism: an organism or community that the file does not name
24 reactions and 54 genes.

reaction | equation | compartment | EC | gene rule | PMID
IPMD | 3-Methyl-2-oxobutanoate + Acetyl-CoA + H2O + Nicotinamide adenine dinucleotide -> 4-Methyl-2-oxopentanoate + CO2 + Coenzyme A + H+ + Nicotinamide adenine dinucleotide - reduced | cytosol | - | SA_RS10695 and SA_RS10700 and SA_RS10705 and SA_RS10700 and SA_RS10705 and SA_RS10690 and SA_RS10695 | -
NDPK9 | ATP C10H12N5O13P3 + Uridine <-> ADP C10H12N5O10P2 + H+ + UMP C9H11N2O9P | cytosol | - | SA_RS07360 and SA_RS08115 | -
EX_val__L_e: L-Valine exchange | 1144.86 N-Acetyl-D-glucosamine 1-phosphate [cytosol] + 1.18703 ATP C10H12N5O13P3 [cytosol] + 1.24345e-14 DUDP C9H11N2O11P2 [cytosol] + 2.76786e-13 GTP C10H12N5O14P3 [cytosol] + 1.08609 H2O [cytosol] + 3189.95 H+ [extracellular space] + 3.90278 5-Phospho-alpha-D-ribose 1-diphosphate [cytosol] + 2.85531e-14 L-Threonine [extracellular space] + 1.18703 UMP C9H11N2O9P [cytosol] + 89.5278 Uracil [extracellular space] + 1.08609 Urea CH4N2O [cytosol] + 2.76786e-13 Uridine [cytosol] + 1144.86 UTP C9H11N2O15P3 [cytosol] + 29.9978 L-Valine [cytosol] + 3130.42 Xanthine [extracellular space] -> 1.18703 ADP C10H12N5O10P2 [cytosol] + 1.08609 CO2 [cytosol] + 1.24345e-14 DUMP C9H11N2O8P [cytosol] + 2.76786e-13 GDP C10H12N5O11P2 [cytosol] + 2042.92 H+ [cytosol] + 2.17218 Ammonium [cytosol] + 1.08968e-13 Phosphate [cytosol] + 1148.76 Diphosphate [cytosol] + 2.85531e-14 L-Threonine [cytosol] + 1144.86 UDP-N-acetyl-D-glucosamine [cytosol] + 1.18703 UDP C9H11N2O12P2 [cytosol] + 89.5278 Uracil [cytosol] + 28.9978 L-Valine [extracellular space] + 3126.52 Xanthine [cytosol] + 3.90278 Xanthosine 5'-phosphate [cytosol] | several | - | SA_RS11370 and SA_RS07420 and SA_RS05925 and SA2088 and SA_RS11965 and SA_RS11970 and SA_RS11975 and SA_RS11980 and SA_RS11985 and SA_RS11990 and SA_RS06240 and SA_RS08115 and SA_RS07035 and SA_RS02140 and SA_RS02140 and SA_RS02135 | -
D_LACt2 | 1.65745e-14 C'-(3-Indolyl)-glycerol 3-phosphate [cytosol] + 8.21245e-13 N-Acetyl-D-glucosamine 1-phosphate [cytosol] + 1.3024 ATP C10H12N5O13P3 [cytosol] + 1.24345e-14 DUDP C9H11N2O11P2 [cytosol] + 11.895 D-Fructose 6-phosphate [cytosol] + 11.895 Glyceraldehyde 3-phosphate [cytosol] + 0.126938 GTP C10H12N5O14P3 [cytosol] + 29.9261 H+ [cytosol] + Nicotinamide adenine dinucleotide - reduced [cytosol] + 6.38323e-10 Phosphate [cytosol] + 9.27778 5-Phospho-alpha-D-ribose 1-diphosphate [cytosol] + Pyruvate [cytosol] + 1.65745e-14 L-Serine [cytosol] + 6.3833e-10 Succinyl-CoA [cytosol] + 1.00177 L-Threonine [extracellular space] + 1.02141e-14 Uracil [extracellular space] + 3.88578e-16 Urea CH4N2O [cytosol] + 1.06992 Uridine [cytosol] + 8.21245e-13 UTP C9H11N2O15P3 [cytosol] + 29.9978 L-Valine [cytosol] + 9.27778 Xanthine [cytosol] <-> 1.3024 ADP C10H12N5O10P2 [cytosol] + 3.88578e-16 CO2 [cytosol] + 6.3833e-10 Coenzyme A [cytosol] + 1.24345e-14 DUMP C9H11N2O8P [cytosol] + 11.895 D-Erythrose 4-phosphate [cytosol] + 0.126938 GDP C10H12N5O11P2 [cytosol] + 9.30256e-15 H2O [cytosol] + 29.996 H+ [extracellular space] + Nicotinamide adenine dinucleotide [cytosol] + 7.77156e-16 Ammonium [cytosol] + 9.27778 Diphosphate [cytosol] + 6.3833e-10 Succinate [cytosol] + 1.00177 L-Threonine [cytosol] + 1.65745e-14 L-Tryptophan [cytosol] + 8.21245e-13 UDP-N-acetyl-D-glucosamine [cytosol] + 0.359418 UDP C9H11N2O12P2 [cytosol] + 0.710499 UMP C9H11N2O9P [cytosol] + 1.02141e-14 Uracil [cytosol] + 29.9978 L-Valine [extracellular space] + 9.08074e-12 Xanthine [extracellular space] + 9.27778 Xanthosine 5'-phosphate [cytosol] + 11.895 D-Xylulose 5-phosphate [cytosol] | several | - | SA_RS13445 and SA_RS06165 and SA_RS06170 and SA_RS06690 and SA_RS06845 and SA_RS06850 and SA_RS11370 and SA_RS07420 and SA_RS05925 and SA2088 and SA_RS11965 and SA_RS11970 and SA_RS11975 and SA_RS11980 and SA_RS11985 and SA_RS11990 and SA_RS06240 and SA_RS08115 and SA_RS08115 and SA_RS07035 and SA_RS02140 and SA_RS02140 and SA_RS02135 | -
ACONT | 4.74275e-15 C'-(3-Indolyl)-glycerol 3-phosphate [cytosol] + Acetyl-CoA [cytosol] + 55.3964 N-Acetyl-D-glucosamine 1-phosphate [cytosol] + 55.107 ATP C10H12N5O13P3 [cytosol] + 33.5271 DUDP C9H11N2O11P2 [cytosol] + 1.78253 D-Fructose 6-phosphate [cytosol] + 1.78253 Glyceraldehyde 3-phosphate [cytosol] + 0.128591 GTP C10H12N5O14P3 [cytosol] + 1.10363 H2O [cytosol] + 161.896 H+ [cytosol] + Nicotinamide adenine dinucleotide phosphate [cytosol] + Oxaloacetate [cytosol] + 0.00772973 Phosphate [cytosol] + 2.35719e-10 5-Phospho-alpha-D-ribose 1-diphosphate [cytosol] + 4.74275e-15 L-Serine [cytosol] + 0.00772973 Succinyl-CoA [cytosol] + 0.000805562 L-Threonine [extracellular space] + 7 Uracil [extracellular space] + 0.103634 Urea CH4N2O [cytosol] + 86.9198 Uridine [cytosol] + 55.3964 UTP C9H11N2O15P3 [cytosol] + 202.568 L-Valine [cytosol] + 0.373904 Xanthine [extracellular space] <-> 55.107 ADP C10H12N5O10P2 [cytosol] + 2-Oxoglutarate [cytosol] + 1.10363 CO2 [cytosol] + 1.00773 Coenzyme A [cytosol] + 33.5271 DUMP C9H11N2O8P [cytosol] + 1.78253 D-Erythrose 4-phosphate [cytosol] + 0.128591 GDP C10H12N5O11P2 [cytosol] + 194.212 H+ [extracellular space] + Nicotinamide adenine dinucleotide phosphate - reduced [cytosol] + 0.207268 Ammonium [cytosol] + 55.3964 Diphosphate [cytosol] + 0.00772973 Succinate [cytosol] + 0.000805562 L-Threonine [cytosol] + 4.74275e-15 L-Tryptophan [cytosol] + 55.3964 UDP-N-acetyl-D-glucosamine [cytosol] + 1.85059 UDP C9H11N2O12P2 [cytosol] + 85.0693 UMP C9H11N2O9P [cytosol] + 7 Uracil [cytosol] + 202.568 L-Valine [extracellular space] + 0.373904 Xanthine [cytosol] + 2.35719e-10 Xanthosine 5'-phosphate [cytosol] + 1.78253 D-Xylulose 5-phosphate [cytosol] | several | - | SA_RS06730 and SA_RS08550 and SA_RS08545 and SA_RS06165 and SA_RS06170 and SA_RS06690 and SA_RS06845 and SA_RS06850 and SA_RS11370 and SA_RS07420 and SA_RS05925 and SA2088 and SA_RS11965 and SA_RS11970 and SA_RS11975 and SA_RS11980 and SA_RS11985 and SA_RS11990 and SA_RS06240 and SA_RS08115 and SA_RS08115 and SA_RS07035 and SA_RS02140 and SA_RS02140 and SA_RS02135 | -
EX_trp__L_e: L-Tryptophan exchange | 4.02514e-15 C'-(3-Indolyl)-glycerol 3-phosphate [cytosol] + 2.04636e-12 N-Acetyl-D-glucosamine 1-phosphate [cytosol] + 658.307 ATP C10H12N5O13P3 [cytosol] + 18.0589 DUDP C9H11N2O11P2 [cytosol] + 0.0889772 GTP C10H12N5O14P3 [cytosol] + 0.93994 H2O [cytosol] + 32.8924 H+ [extracellular space] + 3.44444 5-Phospho-alpha-D-ribose 1-diphosphate [cytosol] + 4.02514e-15 L-Serine [cytosol] + 0.00829664 L-Threonine [extracellular space] + 1 L-Tryptophan [cytosol] + 51.1821 Uracil [extracellular space] + 0.93994 Urea CH4N2O [cytosol] + 676.454 Uridine [cytosol] + 2.04636e-12 UTP C9H11N2O15P3 [cytosol] + 17.298 L-Valine [cytosol] + 3.44444 Xanthine [cytosol] + 1.413e-11 Xanthine [extracellular space] -> 658.307 ADP C10H12N5O10P2 [cytosol] + 0.93994 CO2 [cytosol] + 18.0589 DUMP C9H11N2O8P [cytosol] + 4.02514e-15 Glyceraldehyde 3-phosphate [cytosol] + 0.0889772 GDP C10H12N5O11P2 [cytosol] + 707.467 H+ [cytosol] + 1.87988 Ammonium [cytosol] + 1.79646e-13 Phosphate [cytosol] + 3.44444 Diphosphate [cytosol] + 0.00829664 L-Threonine [cytosol] + 2.04636e-12 UDP-N-acetyl-D-glucosamine [cytosol] + 8.43769e-15 UDP C9H11N2O12P2 [cytosol] + 676.454 UMP C9H11N2O9P [cytosol] + 51.1821 Uracil [cytosol] + 17.298 L-Valine [extracellular space] + 3.44444 Xanthosine 5'-phosphate [cytosol] | several | - | SA_RS06845 and SA_RS06850 and SA_RS11370 and SA_RS07420 and SA_RS05925 and SA2088 and SA_RS11965 and SA_RS11970 and SA_RS11975 and SA_RS11980 and SA_RS11985 and SA_RS11990 and SA_RS06240 and SA_RS08115 and SA_RS08115 and SA_RS07035 and SA_RS02140 and SA_RS02140 and SA_RS02135 | -
DAGK_SA: Diacylglycerol kinase | 0.02 1,2-Daicylglycerol (Saureus) [cytosol] + 1.29518e-15 C'-(3-Indolyl)-glycerol 3-phosphate [cytosol] + 0.687098 N-Acetyl-D-glucosamine 1-phosphate [cytosol] + 176.716 ATP C10H12N5O13P3 [cytosol] + 7.63151 DUDP C9H11N2O11P2 [cytosol] + 4.44749 D-Fructose 6-phosphate [cytosol] + 4.44749 Glyceraldehyde 3-phosphate [cytosol] + 0.0366525 GTP C10H12N5O14P3 [cytosol] + 4.24754e-14 H2O [cytosol] + 5.07048 H+ [extracellular space] + 7.76711 Phosphate [cytosol] + 0.541667 5-Phospho-alpha-D-ribose 1-diphosphate [cytosol] + 1.29518e-15 L-Serine [cytosol] + 7.76711 Succinyl-CoA [cytosol] + 1.00052 L-Threonine [extracellular space] + 17.2337 Uracil [extracellular space] + 2.95597e-14 Urea CH4N2O [cytosol] + 191.151 Uridine [cytosol] + 0.687098 UTP C9H11N2O15P3 [cytosol] + 13.1638 L-Valine [cytosol] + 0.541667 Xanthine [cytosol] + 8.80258e-15 Xanthine [extracellular space] -> 176.716 ADP C10H12N5O10P2 [cytosol] + 2.95597e-14 CO2 [cytosol] + 7.76711 Coenzyme A [cytosol] + 7.63151 DUMP C9H11N2O8P [cytosol] + 4.44749 D-Erythrose 4-phosphate [cytosol] + 0.0366525 GDP C10H12N5O11P2 [cytosol] + 196.535 H+ [cytosol] + 5.91194e-14 Ammonium [cytosol] + 0.02 Phosphatidate (Saureus) [cytosol] + 1.22877 Diphosphate [cytosol] + 7.76711 Succinate [cytosol] + 1.00052 L-Threonine [cytosol] + 1.29518e-15 L-Tryptophan [cytosol] + 0.687098 UDP-N-acetyl-D-glucosamine [cytosol] + 3.77476e-15 UDP C9H11N2O12P2 [cytosol] + 191.151 UMP C9H11N2O9P [cytosol] + 17.2337 Uracil [cytosol] + 13.1638 L-Valine [extracellular space] + 0.541667 Xanthosine 5'-phosphate [cytosol] + 4.44749 D-Xylulose 5-phosphate [cytosol] | several | - | SA_RS07900 and SA_RS06165 and SA_RS06170 and SA_RS06690 and SA_RS06845 and SA_RS06850 and SA_RS11370 and SA_RS07420 and SA_RS05925 and SA2088 and SA_RS11965 and SA_RS11970 and SA_RS11975 and SA_RS11980 and SA_RS11985 and SA_RS11990 and SA_RS06240 and SA_RS08115 and SA_RS08115 and SA_RS07035 and SA_RS02140 and SA_RS02140 and SA_RS02135 | -
EX_phe__L_e: L-Phenylalanine exchange | 110722 C'-(3-Indolyl)-glycerol 3-phosphate [cytosol] + 0.42192 N-Acetyl-D-glucosamine 1-phosphate [cytosol] + 387.146 ATP C10H12N5O13P3 [cytosol] + 45.9265 DUDP C9H11N2O11P2 [cytosol] + 0.0889772 GTP C10H12N5O14P3 [cytosol] + L-Phenylalanine [cytosol] + 3.55271e-15 5-Phospho-alpha-D-ribose 1-diphosphate [cytosol] + 110722 L-Serine [cytosol] + 1.47389e-13 L-Threonine [extracellular space] + 0.0316171 UMP C9H11N2O9P [cytosol] + 1 Uracil [extracellular space] + 0.154757 Urea CH4N2O [cytosol] + 0.0889772 Uridine [cytosol] + 0.42192 UTP C9H11N2O15P3 [cytosol] + 415.654 L-Valine [extracellular space] + 2.32768 Xanthine [extracellular space] -> 387.146 ADP C10H12N5O10P2 [cytosol] + 0.154757 CO2 [cytosol] + 45.9265 DUMP C9H11N2O8P [cytosol] + 110722 Glyceraldehyde 3-phosphate [cytosol] + 0.0889772 GDP C10H12N5O11P2 [cytosol] + 110289 H2O [cytosol] + 417.339 H+ [cytosol] + 14.9704 H+ [extracellular space] + 0.309515 Ammonium [cytosol] + 432.952 Phosphate [cytosol] + 0.42192 Diphosphate [cytosol] + 1.47389e-13 L-Threonine [cytosol] + 110722 L-Tryptophan [cytosol] + 0.42192 UDP-N-acetyl-D-glucosamine [cytosol] + 0.120594 UDP C9H11N2O12P2 [cytosol] + 1 Uracil [cytosol] + 415.654 L-Valine [cytosol] + 2.32768 Xanthine [cytosol] + 3.55271e-15 Xanthosine 5'-phosphate [cytosol] | several | - | SA_RS06845 and SA_RS06850 and SA_RS11370 and SA_RS07420 and SA_RS05925 and SA2088 and SA_RS11965 and SA_RS11970 and SA_RS11975 and SA_RS11980 and SA_RS11985 and SA_RS11990 and SA_RS06240 and SA_RS08115 and SA_RS08115 and SA_RS07035 and SA_RS02140 and SA_RS02140 and SA_RS02135 | -
CHLabc | 8.51887e-16 C'-(3-Indolyl)-glycerol 3-phosphate [cytosol] + 1.18281 N-Acetyl-D-glucosamine 1-phosphate [cytosol] + 159.014 ATP C10H12N5O13P3 [cytosol] + 52.9922 DUDP C9H11N2O11P2 [cytosol] + 7.36246 D-Fructose 6-phosphate [cytosol] + 7.36246 Glyceraldehyde 3-phosphate [cytosol] + 0.0864843 GTP C10H12N5O14P3 [cytosol] + 1 H2O [cytosol] + 10.7152 Phosphate [cytosol] + 0.0416667 5-Phospho-alpha-D-ribose 1-diphosphate [cytosol] + 8.51887e-16 L-Serine [cytosol] + 11.7152 Succinyl-CoA [cytosol] + 1.11022e-16 L-Threonine [extracellular space] + 7.07415e-16 Uracil [extracellular space] + 2.77556e-17 Urea CH4N2O [cytosol] + 222.808 Uridine [cytosol] + 1.18281 UTP C9H11N2O15P3 [cytosol] + 32.5889 L-Valine [cytosol] + 5.12035 Xanthine [cytosol] -> 159.014 ADP C10H12N5O10P2 [cytosol] + 2.77556e-17 CO2 [cytosol] + 11.7152 Coenzyme A [cytosol] + 52.9922 DUMP C9H11N2O8P [cytosol] + 7.36246 D-Erythrose 4-phosphate [cytosol] + 0.0864843 GDP C10H12N5O11P2 [cytosol] + 189.4 H+ [cytosol] + 33.2254 H+ [extracellular space] + 5.55112e-17 Ammonium [cytosol] + 1.22448 Diphosphate [cytosol] + 11.7152 Succinate [cytosol] + 1.11022e-16 L-Threonine [cytosol] + 8.51887e-16 L-Tryptophan [cytosol] + 1.18281 UDP-N-acetyl-D-glucosamine [cytosol] + 5.32907e-15 UDP C9H11N2O12P2 [cytosol] + 222.808 UMP C9H11N2O9P [cytosol] + 7.07415e-16 Uracil [cytosol] + 32.5889 L-Valine [extracellular space] + 5.07868 Xanthine [extracellular space] + 0.0416667 Xanthosine 5'-phosphate [cytosol] + 7.36246 D-Xylulose 5-phosphate [cytosol] | several | - | SA_RS12830 and SA_RS12835 and SA_RS12840 and SA_RS12845 and SA_RS13780 and SA_RS06165 and SA_RS06170 and SA_RS06690 and SA_RS06845 and SA_RS06850 and SA_RS11370 and SA_RS07420 and SA_RS05925 and SA2088 and SA_RS11965 and SA_RS11970 and SA_RS11975 and SA_RS11980 and SA_RS11985 and SA_RS11990 and SA_RS06240 and SA_RS08115 and SA_RS08115 and SA_RS07035 and SA_RS02140 and SA_RS02140 and SA_RS02135 | -
EX_tyr__L_e: L-Tyrosine exchange | 1 C'-(3-Indolyl)-glycerol 3-phosphate [cytosol] + 1.14397e-12 N-Acetyl-D-glucosamine 1-phosphate [cytosol] + 10.7732 ADP C10H12N5O10P2 [cytosol] + 15.7775 DUDP C9H11N2O11P2 [cytosol] + 1.32612e-13 GTP C10H12N5O14P3 [cytosol] + 4.9483 H2O [cytosol] + 128.66 H+ [extracellular space] + 8.88178e-16 5-Phospho-alpha-D-ribose 1-diphosphate [cytosol] + 1 L-Serine [cytosol] + 0.00506809 L-Threonine [extracellular space] + L-Tyrosine [cytosol] + 2.88036e-12 Uracil [extracellular space] + 0.943958 Urea CH4N2O [cytosol] + 1.32612e-13 Uridine [cytosol] + 1.14397e-12 UTP C9H11N2O15P3 [cytosol] + 5.00435 L-Valine [extracellular space] + 9301.43 Xanthine [cytosol] -> 10.7732 ATP C10H12N5O13P3 [cytosol] + 0.943958 CO2 [cytosol] + 15.7775 DUMP C9H11N2O8P [cytosol] + 1 Glyceraldehyde 3-phosphate [cytosol] + 1.32612e-13 GDP C10H12N5O11P2 [cytosol] + 131.777 H+ [cytosol] + 1.88792 Ammonium [cytosol] + 5.00435 Phosphate [cytosol] + 1.14486e-12 Diphosphate [cytosol] + 0.00506809 L-Threonine [cytosol] + 1 L-Tryptophan [cytosol] + 1.14397e-12 UDP-N-acetyl-D-glucosamine [cytosol] + 8.88178e-16 UDP C9H11N2O12P2 [cytosol] + 1.31724e-13 UMP C9H11N2O9P [cytosol] + 2.88036e-12 Uracil [cytosol] + 5.00435 L-Valine [cytosol] + 9301.43 Xanthine [extracellular space] + 8.88178e-16 Xanthosine 5'-phosphate [cytosol] | several | - | SA_RS06845 and SA_RS06850 and SA_RS11370 and SA_RS07420 and SA_RS05925 and SA2088 and SA_RS11965 and SA_RS11970 and SA_RS11975 and SA_RS11980 and SA_RS11985 and SA_RS11990 and SA_RS06240 and SA_RS08115 and SA_RS07035 and SA_RS02140 and SA_RS02140 and SA_RS02135 | -
EX_ala__L_e: L-Alanine exchange | 1.33227e-15 C'-(3-Indolyl)-glycerol 3-phosphate [cytosol] + 1.64823e-12 N-Acetyl-D-glucosamine 1-phosphate [cytosol] + L-Alanine [extracellular space] + 152.473 ATP C10H12N5O13P3 [cytosol] + 1.24345e-14 DUDP C9H11N2O11P2 [cytosol] + 7.36246 D-Fructose 6-phosphate [cytosol] + 7.36246 Glyceraldehyde 3-phosphate [cytosol] + 2.77556e-17 GTP C10H12N5O14P3 [cytosol] + 1.41093 H2O [cytosol] + 12.715 Phosphate [cytosol] + 0.0416667 5-Phospho-alpha-D-ribose 1-diphosphate [cytosol] + 1.33227e-15 L-Serine [cytosol] + 14.1259 Succinyl-CoA [cytosol] + 1.0044 L-Threonine [extracellular space] + 1.02141e-14 Uracil [extracellular space] + 4.71845e-16 Urea CH4N2O [cytosol] + 165.188 Uridine [cytosol] + 1.64823e-12 UTP C9H11N2O15P3 [cytosol] + 28.5869 L-Valine [cytosol] + 9430.33 Xanthine [cytosol] -> 152.473 ADP C10H12N5O10P2 [cytosol] + 4.71845e-16 CO2 [cytosol] + 14.1259 Coenzyme A [cytosol] + 1.24345e-14 DUMP C9H11N2O8P [cytosol] + 7.36246 D-Erythrose 4-phosphate [cytosol] + 2.77556e-17 GDP C10H12N5O11P2 [cytosol] + 138.402 H+ [cytosol] + 28.1967 H+ [extracellular space] + 9.4369e-16 Ammonium [cytosol] + 0.0416667 Diphosphate [cytosol] + 14.1259 Succinate [cytosol] + 1.0044 L-Threonine [cytosol] + 1.33227e-15 L-Tryptophan [cytosol] + 1.64823e-12 UDP-N-acetyl-D-glucosamine [cytosol] + 2.88658e-15 UDP C9H11N2O12P2 [cytosol] + 165.188 UMP C9H11N2O9P [cytosol] + 1.02141e-14 Uracil [cytosol] + 28.5869 L-Valine [extracellular space] + 9430.29 Xanthine [extracellular space] + 0.0416667 Xanthosine 5'-phosphate [cytosol] + 7.36246 D-Xylulose 5-phosphate [cytosol] | several | - | SA_RS06165 and SA_RS06170 and SA_RS06690 and SA_RS06845 and SA_RS06850 and SA_RS11370 and SA_RS07420 and SA_RS05925 and SA2088 and SA_RS11965 and SA_RS11970 and SA_RS11975 and SA_RS11980 and SA_RS11985 and SA_RS11990 and SA_RS06240 and SA_RS08115 and SA_RS08115 and SA_RS07035 and SA_RS02140 and SA_RS02140 and SA_RS02135 | -
GLYBabc | 5.05624 N-Acetyl-D-glucosamine 1-phosphate [cytosol] + 1 ATP C10H12N5O13P3 [cytosol] + 1.07265 GTP C10H12N5O14P3 [cytosol] + 1 H2O [cytosol] + 3.98359 H+ [cytosol] + 5.56888e-13 Uracil [extracellular space] + 1.07265 Uridine [cytosol] + 5.05624 UTP C9H11N2O15P3 [cytosol] + 1.61537e-14 L-Valine [extracellular space] + 0.155932 Xanthine [cytosol] -> 1 ADP C10H12N5O10P2 [cytosol] + 1.07265 GDP C10H12N5O11P2 [cytosol] + 1 H+ [extracellular space] + 1 Phosphate [cytosol] + 5.05624 Diphosphate [cytosol] + 5.05624 UDP-N-acetyl-D-glucosamine [cytosol] + 1.07265 UMP C9H11N2O9P [cytosol] + 5.56888e-13 Uracil [cytosol] + 1.61537e-14 L-Valine [cytosol] + 0.155932 Xanthine [extracellular space] | several | - | SA_RS12830 and SA_RS12835 and SA_RS12840 and SA_RS12845 and SA_RS11445 and SA_RS11370 and SA_RS05925 and SA_RS08115 and SA_RS02140 | -
EX_glyc_e: Glycerol exchange | 12.1053 C'-(3-Indolyl)-glycerol 3-phosphate [cytosol] + 2.47252e-12 N-Acetyl-D-glucosamine 1-phosphate [cytosol] + 6168.88 ADP C10H12N5O10P2 [cytosol] + 7.95727 DUDP C9H11N2O11P2 [cytosol] + Glycerol [cytosol] + 3.05311e-16 GTP C10H12N5O14P3 [cytosol] + 6.12025 H+ [cytosol] + 6160.92 Phosphate [cytosol] + 9.27778 5-Phospho-alpha-D-ribose 1-diphosphate [cytosol] + 12.1053 L-Serine [cytosol] + 6160.92 Succinyl-CoA [cytosol] + 0.00206211 L-Threonine [extracellular space] + 1.9007e-12 Uracil [extracellular space] + 0.0061974 Urea CH4N2O [cytosol] + 2.55826e-12 Uridine [cytosol] + 2.47252e-12 UTP C9H11N2O15P3 [cytosol] + 6.10992 L-Valine [cytosol] + 9.27778 Xanthine [cytosol] + 1.17701e-11 Xanthine [extracellular space] -> 6168.88 ATP C10H12N5O13P3 [cytosol] + 0.0061974 CO2 [cytosol] + 6160.92 Coenzyme A [cytosol] + 7.95727 DUMP C9H11N2O8P [cytosol] + 12.1053 Glyceraldehyde 3-phosphate [cytosol] + 3.05311e-16 GDP C10H12N5O11P2 [cytosol] + 12.0991 H2O [cytosol] + 6.10786 H+ [extracellular space] + 0.0123948 Ammonium [cytosol] + 9.27778 Diphosphate [cytosol] + 6160.92 Succinate [cytosol] + 0.00206211 L-Threonine [cytosol] + 12.1053 L-Tryptophan [cytosol] + 2.47252e-12 UDP-N-acetyl-D-glucosamine [cytosol] + 2.22045e-16 UDP C9H11N2O12P2 [cytosol] + 2.55804e-12 UMP C9H11N2O9P [cytosol] + 1.9007e-12 Uracil [cytosol] + 6.10992 L-Valine [extracellular space] + 9.27778 Xanthosine 5'-phosphate [cytosol] | several | - | SA_RS06440 and SA_RS06165 and SA_RS06170 and SA_RS06845 and SA_RS06850 and SA_RS11370 and SA_RS07420 and SA_RS05925 and SA2088 and SA_RS11965 and SA_RS11970 and SA_RS11975 and SA_RS11980 and SA_RS11985 and SA_RS11990 and SA_RS06240 and SA_RS08115 and SA_RS08115 and SA_RS07035 and SA_RS02140 and SA_RS02140 and SA_RS02135 | -
ALKP | 4.55392e-16 C'-(3-Indolyl)-glycerol 3-phosphate [cytosol] + 4.9738e-14 N-Acetyl-D-glucosamine 1-phosphate [cytosol] + 88.0034 ATP C10H12N5O13P3 [cytosol] + 6.75638 DUDP C9H11N2O11P2 [cytosol] + 4.47377 D-Fructose 6-phosphate [cytosol] + 4.47377 Glyceraldehyde 3-phosphate [cytosol] + 0.0654039 GTP C10H12N5O14P3 [cytosol] + 37.9689 H2O [cytosol] + 61.6083 H+ [extracellular space] + 6.41667 5-Phospho-alpha-D-ribose 1-diphosphate [cytosol] + 4.55392e-16 L-Serine [cytosol] + 10.8395 Succinyl-CoA [cytosol] + 27.0322 L-Threonine [extracellular space] + 34.522 Uracil [extracellular space] + 0.076703 Urea CH4N2O [cytosol] + 66.0747 Uridine [cytosol] + 4.9738e-14 UTP C9H11N2O15P3 [cytosol] + 36.8922 L-Valine [extracellular space] + 7.72141 Xanthine [cytosol] -> 88.0034 ADP C10H12N5O10P2 [cytosol] + 0.076703 CO2 [cytosol] + 10.8395 Coenzyme A [cytosol] + 6.75638 DUMP C9H11N2O8P [cytosol] + 4.47377 D-Erythrose 4-phosphate [cytosol] + 0.0654039 GDP C10H12N5O11P2 [cytosol] + 165.422 H+ [cytosol] + 0.153406 Ammonium [cytosol] + 27.0527 Phosphate [cytosol] + 6.41667 Diphosphate [cytosol] + 10.8395 Succinate [cytosol] + 27.0322 L-Threonine [cytosol] + 4.55392e-16 L-Tryptophan [cytosol] + 4.9738e-14 UDP-N-acetyl-D-glucosamine [cytosol] + 1.69778 UDP C9H11N2O12P2 [cytosol] + 64.3769 UMP C9H11N2O9P [cytosol] + 34.522 Uracil [cytosol] + 36.8922 L-Valine [cytosol] + 1.30474 Xanthine [extracellular space] + 6.41667 Xanthosine 5'-phosphate [cytosol] + 4.47377 D-Xylulose 5-phosphate [cytosol] | several | - | SA_RS13880 and SA_RS03475 and SA_RS06165 and SA_RS06170 and SA_RS06690 and SA_RS06845 and SA_RS06850 and SA_RS11370 and SA_RS07420 and SA_RS05925 and SA2088 and SA_RS11965 and SA_RS11970 and SA_RS11975 and SA_RS11980 and SA_RS11985 and SA_RS11990 and SA_RS06240 and SA_RS08115 and SA_RS08115 and SA_RS07035 and SA_RS02140 and SA_RS02140 and SA_RS02135 | -